One subsystem of 2702.499 (emmamglass/bacterialvaginosis_interactions), a genome-scale metabolic model of Gardnerella vaginalis: 12 reactions and 12 genes.
The model file names no subsystems; reactions are grouped by the subsystem or pathway that their identifiers have in BiGG, VMH, KEGG or MetaCyc, so a group may be only a fragment of its pathway.
The model names genes by KEGG entries, such as blo:BL0493. These are probably homologs, not this organism's own genes.

1. Aspartate Kinase, EC 2.7.2.4
   L-Aspartate + ATP ⇌ 4-Phospho-L-aspartate + ADP  (cytosol)
   Genes: blo:BL0493 or gvg:HMPREF0421_20042

2. Aspartate-Semialdehyde Dehydrogenase, EC 1.2.1.11
   NADPH + H+ + 4-Phospho-L-aspartate ⇌ NADP + Phosphate + L-Aspartate4-semialdehyde  (cytosol)
   Genes: kci:CKCE_0405 or gvg:HMPREF0421_20040

3. Homoserine Dehydrogenase, EC 1.1.1.3
   L-Homoserine + NAD ⇌ L-Aspartate4-semialdehyde + NADH + H+  (cytosol)
   Genes: gvg:HMPREF0421_20315

4. Homoserine Dehydrogenase, EC 1.1.1.3
   NADP + L-Homoserine ⇌ NADPH + H+ + L-Aspartate4-semialdehyde  (cytosol)
   Genes: gvg:HMPREF0421_20315

5. Creatine amidinohydrolase, EC 3.5.3.3
   Creatine + H2O → Urea + Sarcosine  (cytosol)
   Genes: bph:Bphy_6284

6. ATP:L-homoserine O-phosphotransferase, EC 2.7.1.39
   ATP + L-Homoserine → O-Phospho-L-homoserine + ADP + H+  (cytosol)
   Genes: gvh:HMPREF9231_1047 or gvg:HMPREF0421_20316

7. O-Phospho-L-homoserine phospho-lyase (adding water), EC 4.2.3.1, 4.2.99.2
   H2O + O-Phospho-L-homoserine → L-Threonine + Phosphate  (cytosol)
   Genes: gvh:HMPREF9231_0704

8. L-O-Phosphoserine phosphohydrolase, EC 3.1.3.3
   phosphoserine + H2O → Phosphate + L-Serine  (cytosol)
   Genes: gvg:HMPREF0421_20795

9. L-Serine Ammonia-Lyase, EC 4.2.1.13, 4.3.1.17, 4.3.1.19
   L-Serine → Pyruvate + NH3  (cytosol)
   Genes: gvg:HMPREF0421_20456

10. Threonine Aldolase, EC 2.1.2.1
   L-Serine + Tetrahydrofolate ⇌ H2O + Glycine + 5-10-Methylenetetrahydrofolate  (cytosol)

11. L-Serine Hydro-Lyase [Adding 1-C-(Indol-3-Yl)Glycerol 3-Phosphate; L-Tryptophan And Glyceraldehyde-3-Phosphate-Forming], EC 4.2.1.20
   Indoleglycerol phosphate + L-Serine ⇌ H2O + L-Tryptophan + Glyceraldehyde3-phosphate  (cytosol)

12. R09800, EC 3.5.4.44
   Ectoine + H2O ⇌ (2S)-2-acetamido-4-aminobutanoate  (cytosol)
   Genes: rsq:Rsph17025_3177

Subsystem: Glycine, serine and threonine metabolism